Cell Envelope Biosynthesis, Cellulose Metabolism in an organism or community that the file does not name
Subsystem of SRR9220050.asm1 (Gibbons-Lab/2021_microbiome_course_data), a genome-scale metabolic model of an organism or community that the file does not name. It holds 3 reactions and 5 genes.
The model file names no subsystems; reactions are grouped by the subsystem or pathway that their identifiers have in BiGG, VMH, KEGG or MetaCyc, so a group may be only a fragment of its pathway.

- H2O [cytosol] + 4 UDPglucose [cytosol] -> Cellulose (n=4 repeating units) [periplasm] + 4 H+ [cytosol] + 4 UDP [cytosol]. Cellulose synthase  UDP forming, encoded by k141_288_10 and k141_288_12 and k141_288_13.
- Cellulose (n=4 repeating units) + H2O -> 2 Cellobiose in the periplasm. Endo 1 4 D glucanase cellolose, encoded by k141_288_11.
- Cellobiose + H2O -> 2 D-Glucose in the periplasm. Beta glucosidase  periplasmic, encoded by k141_66_17.